One carbon pool by folate in Clostridium botulinum B str. Eklund 17B (NRP)
Subsystem of KBase model GCF_000020165.1, a genome-scale metabolic model of Clostridium botulinum B str. Eklund 17B (NRP). It holds 9 reactions and 6 genes.
The model file names no subsystems; reactions are grouped by the subsystem or pathway that their identifiers have in BiGG, VMH, KEGG or MetaCyc, so a group may be only a fragment of its pathway.

- NADP + 5-Methyltetrahydrofolate <=> NADPH + H+ + 5-10-Methylenetetrahydrofolate in the cytosol. 5-methyltetrahydrofolate:NADP+ oxidoreductase (EC 1.5.1.20), encoded by CLL_RS31255.
- NADP + 5-10-Methylenetetrahydrofolate <=> NADPH + 5-10-Methenyltetrahydrofolate in the cytosol. 5,10-methylenetetrahydrofolate:NADP+ oxidoreductase (EC 1.5.1.5), encoded by CLL_RS29155.
- H2O + 5-10-Methenyltetrahydrofolate <=> H+ + 10-Formyltetrahydrofolate in the cytosol. 5,10-Methenyltetrahydrofolate 5-hydrolase(decyclizing) (EC 3.5.4.9), encoded by CLL_RS18430 or CLL_RS29155.
- ATP + Formate + Tetrahydrofolate <=> ADP + Phosphate + 10-Formyltetrahydrofolate in the cytosol. Formate:tetrahydrofolate ligase (ADP-forming) (EC 6.3.4.3), encoded by CLL_RS18430.
- NH3 + 5-10-Methenyltetrahydrofolate => 2 H+ + 5-Formiminotetrahydrofolate in the cytosol. 5-Formiminotetrahydrofolate ammonia-lyase (cyclizing) (EC 4.3.1.4), encoded by CLL_RS29400.
- NAD + 5-Methyltetrahydrofolate <=> NADH + H+ + 5-10-Methylenetetrahydrofolate in the cytosol. 5-methyltetrahydrofolate:NAD+ oxidoreductase (EC 1.5.1.20), encoded by CLL_RS31255.
- ATP + 5-Formyltetrahydrofolate => ADP + Phosphate + 5-10-Methenyltetrahydrofolate in the cytosol. 5-Formyltetrahydrofolate cyclo-ligase (ADP-forming) (EC 6.3.3.2), encoded by CLL_RS19280.
- NADP + Tetrahydrofolate <=> NADPH + H+ + Dihydrofolate in the cytosol. 5,6,7,8-Tetrahydrofolate:NADP+ oxidoreductase (EC 1.5.1.3), encoded by CLL_RS34145.
- NADP + Dihydrofolate <=> NADPH + H+ + Folate in the cytosol. Dihydrofolate:NADP+ oxidoreductase (EC 1.5.1.3), encoded by CLL_RS34145.

Genes: CLL_RS31255, CLL_RS29155, CLL_RS18430, CLL_RS29400, CLL_RS19280, CLL_RS34145